Path2Models BMID000000140928: Biosynthesis of vancomycin group antibiotics
Organism: Prochlorococcus marinus (strain NATL2A)
1 reaction and 2 genes.
The model assigns no subsystems; reactions are grouped by the KEGG pathway of their KEGG reaction, so a group may be only a fragment of its pathway. Arrows are two-way because the pipeline did not curate directions.

1. dTDPglucose 4,6-hydro-lyase (MNXR5009_i), EC 4.2.1.46
   H2O + dTDP-4-dehydro-6-deoxy-alpha-D-glucose ⇌ dTDP-alpha-D-glucose  (intracellular)
   Genes: PMN2A_1236 or PMN2A_1680

Genes: PMN2A_1236, PMN2A_1680